JX_bin_33_pep (JianfengLiu1/Biohydrogen_GEMs_iMeta): Aromatic Compound degradation
Organism: an organism or community that the file does not name
3 reactions.
The model file names no subsystems; reactions are grouped by the subsystem or pathway that their identifiers have in BiGG, VMH, KEGG or MetaCyc, so a group may be only a fragment of its pathway.

1. Benzoylsuccinyl-CoA thiolase
   CoA + 4 H+ + O-Succinylbenzoyl-CoA <=> Benzoyl-CoA + Succinyl-CoA  (cytosol)
   MetaNetX MNXR96324

2. Succinyl:benzoate CoA transferase
   Benzoate + 4 H+ + Succinyl-CoA <=> Benzoyl-CoA + Succinate  (cytosol)
   MetaNetX MNXR104614

3. 4-hydroxybenzaldehyde dehydrogenase, EC 1.2.1.28, 1.2.1.64
   4-Hydroxybenzaldehyde + H2O + NAD+ <=> 4-Hydroxybenzoate + 2 H+ + NADH  (cytosol)
   Rhea 20305, 20306; KEGG R01293; MetaNetX MNXR105209